Cardiolipin Biosynthesis CL(18:0/18:0/16:1(9Z)/18:2(9Z,12Z)) (SMP0078213, PW079229)

Organism: Bos taurus
Category: Metabolic

Description
Cardiolipin (CL) is an important component of the inner mitochondrial membrane where it constitutes about 20% of the total lipid composition. It is essential for the optimal function of numerous enzymes that are involved in mitochondrial energy metabolism. (Wikipedia) Cardiolipin biosynthesis occurs mainly in the mitochondria, but there also exists an alternative synthesis route for CDP-diacylglycerol that takes place in the endoplasmic reticulum. This second route may supplement this pathway. All membrane-localized enzymes are coloured dark green in the image. First, dihydroxyacetone phosphate (or glycerone phosphate) from glycolysis is used by the cytosolic enzyme glycerol-3-phosphate dehydrogenase [NAD(+)] to synthesize sn-glycerol 3-phosphate. Second, the mitochondrial outer membrane enzyme glycerol-3-phosphate acyltransferase esterifies an acyl-group to the sn-1 position of sn-glycerol 3-phosphate to form 1-acyl-sn-glycerol 3-phosphate (lysophosphatidic acid or LPA). Third, the enzyme 1-acyl-sn-glycerol-3-phosphate acyltransferase converts LPA into phosphatidic acid (PA or 1,2-diacyl-sn-glycerol 3-phosphate) by esterifying an acyl-group to the sn-2 position of the glycerol backbone. PA is then transferred to the inner mitochondrial membrane to continue cardiolipin synthesis. Fourth, magnesium-dependent phosphatidate cytidylyltransferase catalyzes the conversion of PA into CDP-diacylglycerol. Fifth, CDP-diacylglycerol--glycerol-3-phosphate 3-phosphatidyltransferase synthesizes phosphatidylglycerophosphate (PGP). Sixth, phosphatidylglycerophosphatase and protein-tyrosine phosphatase dephosphorylates PGP to form phosphatidylglycerol (PG). Last, cardiolipin synthase catalyzes the synthesis of cardiolipin by transferring a phosphatidyl group from a second CDP-diacylglycerol to PG. It requires a divalent metal cation cofactor.

Proteins
Glycerol-3-phosphate dehydrogenase [NAD(+)], cytoplasmic (GPD1, Q5EA88); Phosphatidate cytidylyltransferase 2 (CDS2, A0JNC1); Dihydroxyacetone phosphate acyltransferase (GNPAT, A4IF87); CDP-diacylglycerol--glycerol-3-phosphate 3-phosphatidyltransferase, mitochondrial (PGS1, Q2KJ28); CRLS1 protein (CRLS1, A5PJS7); Protein tyrosine phosphatase, mitochondrial 1 (PTPMT1, Q2NKZ7); 1-acyl-sn-glycerol-3-phosphate acyltransferase delta (AGPAT4, Q5E9R2)

Metabolites
CDP-DG(16:1(9Z)/18:2(9Z,12Z)); CDP-DG(18:0/18:0); CL(18:0/18:0/16:1(9Z)/18:2(9Z,12Z)); Coenzyme A; Cytidine monophosphate; Cytidine triphosphate; Dihydroxyacetone phosphate; Glycerol 3-phosphate; Hydrogen Ion; LPA(18:0/0:0); NAD; NADH; PA(18:0/18:0); PG(18:0/18:0); PGP(18:0/18:0); Phosphate; Pyrophosphate; Stearoyl-CoA; Water

Reactions and transport
1. NADH + Dihydroxyacetone phosphate + Hydrogen Ion => NAD + Glycerol 3-phosphate; catalyst: Glycerol-3-phosphate dehydrogenase [NAD(+)], cytoplasmic (GPD1)
2. Stearoyl-CoA + Glycerol 3-phosphate => Coenzyme A + LPA(18:0/0:0); catalyst: Dihydroxyacetone phosphate acyltransferase (GNPAT)
3. Stearoyl-CoA + LPA(18:0/0:0) => Coenzyme A + PA(18:0/18:0); catalyst: 1-acyl-sn-glycerol-3-phosphate acyltransferase delta (AGPAT4)
4. Transport: PA(18:0/18:0) [Mitochondrial Outer Membrane] => PA(18:0/18:0) [Mitochondrial Inner Membrane]
5. Cytidine triphosphate + PA(18:0/18:0) => Pyrophosphate + CDP-DG(18:0/18:0); catalyst: Phosphatidate cytidylyltransferase 2 (CDS2); EC 2.7.7.41
6. CDP-DG(18:0/18:0) + Glycerol 3-phosphate => Cytidine monophosphate + PGP(18:0/18:0); catalyst: CDP-diacylglycerol--glycerol-3-phosphate 3-phosphatidyltransferase, mitochondrial (PGS1); EC 2.7.8.5
7. Water + PGP(18:0/18:0) => PG(18:0/18:0) + Phosphate; catalyst: Protein tyrosine phosphatase, mitochondrial 1 (PTPMT1)
8. PG(18:0/18:0) + CDP-DG(16:1(9Z)/18:2(9Z,12Z)) => Cytidine monophosphate + CL(18:0/18:0/16:1(9Z)/18:2(9Z,12Z)); catalyst: CRLS1 protein (CRLS1)

Linked pathways
Glycolysis via Dihydroxyacetone phosphate